# Starch and sucrose metabolism - Paraburkholderia sp. DD10
KEGG pathway padd00500
Organism: Paraburkholderia sp. DD10 (Prokaryotes > Bacteria > Betaproteobacteria > Paraburkholderia)
The steps and any description are KEGG's general ones. This genome's genes are matched to them by orthology.
Only part of this genome's gene assignments is listed here.
Class: Metabolism > Carbohydrate metabolism

Trehalose biosynthesis, D-glucose-1P => trehalose (module M00565, complete in this genome):
1) D-Glucose 1-phosphate => ADP-glucose. ATP + D-Glucose 1-phosphate <=> Diphosphate + ADP-glucose (R00948, EC 2.7.7.27). Catalysed by glucose-1-phosphate adenylyltransferase: glgC (ACOCG7_24990).
2) ADP-glucose => Amylose. ADP-glucose + Amylose <=> ADP + Amylose (R02421, EC 2.4.1.21). Catalysed by starch synthase: glgA (ACOCG7_24995).
3) Amylose => Starch. Reaction R02110.
4) Starch => Maltodextrin. Reaction R11261.
5) Maltodextrin <=> 1-alpha-D-[(1->4)-alpha-D-Glucosyl](n-1)-alpha-D-glucopyranoside (R01824, EC 5.4.99.15). Catalysed by (1->4)-alpha-D-glucan 1-alpha-D-glucosylmutase: treY (ACOCG7_14740).
6) 1-alpha-D-[(1->4)-alpha-D-Glucosyl](n-1)-alpha-D-glucopyranoside => alpha,alpha-Trehalose. 1-alpha-D-[(1->4)-alpha-D-Glucosyl](n-1)-alpha-D-glucopyranoside + H2O <=> alpha,alpha-Trehalose + Maltodextrin (R11256, EC 3.2.1.141). Catalysed by maltooligosyltrehalose trehalohydrolase: treZ (ACOCG7_14730).

Further reactions:
  Starch => D-Glucose 1-phosphate. Starch + Orthophosphate <=> Amylose + D-Glucose 1-phosphate (R02111, EC 2.4.1.1). Catalysed by 4-alpha-glucanotransferase: malQ (ACOCG7_14735).
  Maltose => D-Glucose + Amylose. Amylose + n D-Glucose <=> n Maltose (R05196, EC 2.4.1.25). Catalysed by 4-alpha-glucanotransferase: malQ.

Modules complete in this genome:
  Trehalose biosynthesis, D-glucose-1P => trehalose (M00565)
  Glycogen biosynthesis, glucose-1P => glycogen/starch (M00854)
